De Novo Triacylglycerol Biosynthesis TG(8:0/a-25:0/10:0) (SMP0037488, PW038391)

Organism: Homo sapiens
Category: Metabolic

Description
A triglyceride (TG, triacylglycerol, TAG, or triacylglyceride) is an ester derived from glycerol and three fatty acids. Triglycerides are the main constituents of body fat in humans and other animals, as well as vegetable fat. They are also present in the blood to enable the bidirectional transference of adipose fat and blood glucose from the liver, and are a major component of human skin oils. (Wikipedia) De novo biosynthesis of triglycerides is also known as the phosphatidic acid pathway, and it is mainly associated with the liver and adipose tissue. All membrane-localized enzymes are coloured dark green in the image. First, dihydroxyacetone phosphate (or glycerone phosphate) from glycolysis is used by the cytosolic enzyme glycerol-3-phosphate dehydrogenase [NAD(+)] to synthesize sn-glycerol 3-phosphate. Second, the mitochondrial outer membrane enzyme glycerol-3-phosphate acyltransferase esterifies an acyl-group to the sn-1 position of sn-glycerol 3-phosphate to form 1-acyl-sn-glycerol 3-phosphate (lysophosphatidic acid or LPA). The next three steps are localized to the endoplasmic reticulum membrane. The enzyme 1-acyl-sn-glycerol-3-phosphate acyltransferase converts LPA into phosphatidic acid (1,2-diacyl-sn-glycerol 3-phosphate) by esterifying an acyl-group to the sn-2 position of the glycerol backbone. Next, magnesium-dependent phosphatidate phosphatase catalyzes the conversion of phosphatidic acid into diacylglycerol. Last, the enzyme diacylglycerol O-acyltransferase synthesizes triacylglycerol from diacylglycerol and a fatty acyl-CoA.

Steps
1. NADH + Dihydroxyacetone phosphate + Hydrogen Ion => NAD + Glycerol 3-phosphate; catalyst: Glycerol-3-phosphate dehydrogenase [NAD(+)], cytoplasmic (GPD1)
2. Octanoyl-CoA + Glycerol 3-phosphate => Coenzyme A + LPA(8:0/0:0); catalyst: Glycerol-3-phosphate acyltransferase 1, mitochondrial (GPAM)
3. LPA(8:0/0:0) + Anteisopentacosanoyl-CoA => Coenzyme A + PA(8:0/a-25:0); catalyst: 1-acyl-sn-glycerol-3-phosphate acyltransferase alpha (AGPAT1)
4. PA(8:0/a-25:0) + Water => DG(8:0/a-25:0/0:0) + Phosphate; catalyst: Phosphatidate phosphatase LPIN1 (LPIN1)
5. DG(8:0/a-25:0/0:0) + Decanoyl-CoA => Coenzyme A + TG(8:0/a-25:0/10:0); catalyst: Diacylglycerol O-acyltransferase 1 (DGAT1)

Linked pathways
Glycolysis via Dihydroxyacetone phosphate

Proteins
Glycerol-3-phosphate acyltransferase 1, mitochondrial (GPAM, Q9HCL2); Glycerol-3-phosphate dehydrogenase [NAD(+)], cytoplasmic (GPD1, P21695); 1-acyl-sn-glycerol-3-phosphate acyltransferase alpha (AGPAT1, Q99943); Diacylglycerol O-acyltransferase 1 (DGAT1, O75907); Phosphatidate phosphatase LPIN1 (LPIN1, Q14693)

Metabolites
Anteisopentacosanoyl-CoA; Coenzyme A; DG(8:0/a-25:0/0:0); Decanoyl-CoA; Dihydroxyacetone phosphate; Glycerol 3-phosphate; Hydrogen Ion; LPA(8:0/0:0); NAD; NADH; Octanoyl-CoA; PA(8:0/a-25:0); Phosphate; TG(8:0/a-25:0/10:0); Water

References
PMID 18238778, PMID 21873652, PMID 16214399, PMID 8944226, PMID 24549054, PMID 7772607, PMID 14702039, PMID 17974005